Purine synthesis in Bifidobacterium longum DJO10A
Subsystem of AGORA2 Bifidobacterium longum DJO10A, a genome-scale metabolic model of Bifidobacterium longum DJO10A, version 2.01. It holds 12 reactions and 10 genes.

- N6-(1,2-Dicarboxyethyl)-AMP <-> AMP + Fumarate in the cytosol. adenylsuccinate lyase (EC 4.3.2.2), encoded by 6666666.58915.peg.2036.
- (S)-2-[5-Amino-1-(5-phospho-D-ribosyl)imidazole-4-carboxamido]succinate <-> 5-Amino-1-(5-Phospho-D-ribosyl)imidazole-4-carboxamide + Fumarate in the cytosol. adenylosuccinate lyase (EC 4.3.2.2), encoded by 6666666.58915.peg.2036.
- 10-Formyltetrahydrofolate + 5-Amino-1-(5-Phospho-D-ribosyl)imidazole-4-carboxamide <-> 5-Formamido-1-(5-phospho-D-ribosyl)imidazole-4-carboxamide + 5,6,7,8-Tetrahydrofolate in the cytosol. Phosphoribosylaminoimidazolecarboxamide Formyltransferase (EC 2.1.2.3), encoded by 6666666.58915.peg.485.
- H2O + IMP <-> 5-Formamido-1-(5-phospho-D-ribosyl)imidazole-4-carboxamide in the cytosol. IMP Cyclohydrolase (EC 2.1.2.3, 3.5.4.10), encoded by 6666666.58915.peg.485.
- L-glutamine + H2O + 5-Phospho-alpha-D-ribose 1-diphosphate -> L-glutamate + Diphosphate + 5-Phospho-beta-D-ribosylamine in the cytosol. Glutamine Phosphoribosyldiphosphate Amidotransferase (EC 2.4.2.14), encoded by 6666666.58915.peg.916.
- ATP + Glycine + 5-Phospho-beta-D-ribosylamine -> ADP + N1-(5-Phospho-D-ribosyl)glycinamide + H+ + phosphate in the cytosol. phosphoribosylglycinamide synthetase (EC 6.3.4.13), encoded by 6666666.58915.peg.918.
- 10-Formyltetrahydrofolate + N1-(5-Phospho-D-ribosyl)glycinamide -> N2-Formyl-N1-(5-phospho-D-ribosyl)glycinamide + H+ + 5,6,7,8-Tetrahydrofolate in the cytosol. phosphoribosylglycinamide formyltransferase, irreversible (EC 2.1.2.2), encoded by 6666666.58915.peg.896.
- ATP + N2-Formyl-N1-(5-phospho-D-ribosyl)glycinamide + L-glutamine + H2O -> ADP + 2-(Formamido)-N1-(5-phospho-D-ribosyl)acetamidine + L-glutamate + H+ + phosphate in the cytosol. Phosphoribosylformylglycinamidine Synthase (EC 6.3.5.3), encoded by 6666666.58915.peg.899.
- ATP + 2-(Formamido)-N1-(5-phospho-D-ribosyl)acetamidine -> ADP + 5-amino-1-(5-phospho-D-ribosyl)imidazole + 2 H+ + phosphate in the cytosol. phosphoribosylaminoimidazole synthase (EC 6.3.3.1), encoded by 6666666.58915.peg.917.
- 5-amino-1-(5-phospho-D-ribosyl)imidazole + ATP + Bicarbonate -> 5-amino-1-(5-phospho-D-ribosyl)imidazole-4-carboxylate + ADP + H+ + phosphate in the cytosol. Phosphoribosylaminoimidazole carboxylase (EC 4.1.1.21), encoded by 6666666.58915.peg.924 and 6666666.58915.peg.925.
- 5-amino-1-(5-phospho-D-ribosyl)imidazole-4-carboxylate + L-aspartate + ATP -> (S)-2-[5-Amino-1-(5-phospho-D-ribosyl)imidazole-4-carboxamido]succinate + ADP + H+ + phosphate in the cytosol. phosphoribosylaminoimidazolesuccinocarboxamide synthase (EC 6.3.2.6), encoded by 6666666.58915.peg.898.
- ATP + Formate + N1-(5-Phospho-D-ribosyl)glycinamide -> ADP + N2-Formyl-N1-(5-phospho-D-ribosyl)glycinamide + H+ + phosphate in the cytosol. GAR transformylase-T (EC 2.1.2.-), encoded by 6666666.58915.peg.896.

Genes: 6666666.58915.peg.2036, 6666666.58915.peg.485, 6666666.58915.peg.924, 6666666.58915.peg.925, 6666666.58915.peg.896, 6666666.58915.peg.916, 6666666.58915.peg.918, 6666666.58915.peg.917, 6666666.58915.peg.898, 6666666.58915.peg.899